. (ModelSEED/MicrobiomeNotebooks), a genome-scale metabolic model of Slackia exigua ATCC 700122: subsystems with one or two reactions
The model file names no subsystems; reactions are grouped by the subsystem or pathway that their identifiers have in BiGG, VMH, KEGG or MetaCyc, so a group may be only a fragment of its pathway.

1. S-ribosylhomocysteine lyase, EC 4.4.1.21
   S-Ribosylhomocysteine → Homocysteine + 4-5-dihydroxy-2-3-pentanedione  (cytosol)
   Genes: BMFKAM_01380
Subsystem: S-adenosyl-L-methionine cycle I

1. diphosphate phosphohydrolase, EC 3.6.1.1
   H2O + PPi → 2 Phosphate + H+  (cytosol)
   Genes: BMFKAM_05240
Subsystem: (aminomethyl)phosphonate degradation

1. gamma-butyrobetainyl-CoA: carnitine CoA transferase, EC 2.8.3.-, 2.8.3.21
   Carnitine + gamma-butyrobetainyl-CoA ⇌ H+ + gamma-butyrobetaine + Carnitinyl-CoA  (cytosol)
   Genes: BMFKAM_01740 or BMFKAM_01740
Subsystem: L-carnitine degradation I

1. ATP:D-fructose-1-phosphate 6-phosphotransferase, EC 2.7.1.56
   ATP + D-fructose-1-phosphate → ADP + H+ + D-fructose-1,6-bisphosphate  (cytosol)
   Genes: BMFKAM_02330
Subsystem: Fructose and mannose metabolism

1. cellotriose glucohydrolase, EC 3.2.1.74
   H2O + Cellotriose ⇌ D-Glucose + CELB  (cytosol)
   Genes: BMFKAM_01645
2. alpha,alpha-Trehalose glucohydrolase, EC 3.2.1.28
   2 D-Glucose → H2O + TRHL  (cytosol)
Subsystem: Starch and sucrose metabolism

1. L-Aspartate-4-semialdehyde hydro-lyase (adding pyruvate and cyclizing), EC 4.2.1.52
   Pyruvate + L-Aspartate4-semialdehyde → 2 H2O + H+ + Dihydrodipicolinate  (cytosol)
   Genes: BMFKAM_00075
Subsystem: L-lysine biosynthesis I

1. UTP:alpha-D-glucose-1-phosphate uridylyltransferase, EC 2.7.7.9
   UTP + Glucose-1-phosphate → PPi + UDP-glucose  (cytosol)
   Genes: BMFKAM_06955
2. UDP-glucose:NAD+ 6-oxidoreductase, EC 1.1.1.22
   H2O + 2 NAD + UDP-glucose → 2 NADH + 3 H+ + UDPglucuronate  (cytosol)
Subsystem: Pentose and glucuronate interconversions

1. Biotin:CoA ligase (AMP-forming), EC 6.2.1.11, 6.3.4.10, 6.3.4.11
   ATP + BIOT → PPi + Biotinyl-5-AMP  (cytosol)
   Genes: BMFKAM_07680
2. Biotinyl-5'-AMP:apo-[carboxylase] ligase (AMP-forming), EC 6.3.4.10, 6.3.4.11, 6.3.4.15
   Biotinyl-5-AMP + Apo-[carboxylase] ⇌ AMP + H+ + Holo-[carboxylase]  (cytosol)
   Genes: BMFKAM_07680
Subsystem: Biotin metabolism

1. rxn03397_c0, EC 2.1.1.201
   S-Adenosyl-L-methionine + 2-Octaprenyl-6-methoxy-1,4-benzoquinone → S-Adenosyl-homocysteine + H+ + 2-Octaprenyl-3-methyl-6-methoxy-1,4-benzoquinone  (cytosol)
   Genes: BMFKAM_07885
2. L-Tyrosine:2-oxoglutarate aminotransferase, EC 2.6.1.1, 2.6.1.5, 2.6.1.57
   2-Oxoglutarate + L-Tyrosine ⇌ L-Glutamate + p-hydroxyphenylpyruvate  (cytosol)
   Genes: BMFKAM_00060 or BMFKAM_03170 or BMFKAM_06320 or BMFKAM_07770 or BMFKAM_08070 or BMFKAM_07770 or BMFKAM_02405
Subsystem: Ubiquinone and other terpenoid-quinone biosynthesis

1. Farnesyl diphosphate:Isopentenyl diphosphate farnesyl cistransferase, EC 2.5.1.-
   Isopentenyldiphosphate + Farnesyldiphosphate → PPi + H+ + trans,trans,cis-Geranylgeranyl diphosphate  (cytosol)
   Genes: BMFKAM_01900
Subsystem: rubber biosynthesis

1. S-adenosyl-L-methionine:uroporphyrinogen-III C-methyltransferase, EC 2.1.1.107
   S-Adenosyl-L-methionine + UroporphyrinogenIII ⇌ S-Adenosyl-homocysteine + H+ + Precorrin 1  (cytosol)
   Genes: BMFKAM_04960
2. S-adenosyl-L-methionine:precorrin-1 C-methyltransferase, EC 2.1.1.107
   S-Adenosyl-L-methionine + Precorrin 1 ⇌ S-Adenosyl-homocysteine + Precorrin 2  (cytosol)
   Genes: BMFKAM_04960
Subsystem: adenosylcobalamin biosynthesis II (aerobic)

1. alanine racemase, EC 5.1.1.1
   L-Alanine ⇌ D-Alanine  (cytosol)
   Genes: BMFKAM_06950
2. D-AlanineD-Alanine ligase (ADP-forming), EC 6.3.2.4
   ATP + 2 D-Alanine → ADP + Phosphate + H+ + Ala-Ala  (cytosol)
   Genes: BMFKAM_08825
Subsystem: D-Alanine metabolism

1. adenosine 3',5'-bisphosphate,sulfite:oxidized-thioredoxin oxidoreductase (3'-phosphoadenosine-5'-phosphosulfate -forming), EC 1.8.4.8
   3-phosphoadenylylsulfate + trdrd → Adenosine 3-5-bisphosphate + H+ + Sulfite + trdox  (cytosol)
   Genes: BMFKAM_06505
Subsystem: Sulfur metabolism

1. UDP-N-acetyl-D-glucosamine:undecaprenyl-phosphate N-acetyl-D-glucosamine phosphotransferase, EC 2.7.8.33
   UDP-N-acetylglucosamine + Undecaprenylphosphate ⇌ UMP + Undecaprenyl diphospho N-acetyl-glucosamine  (cytosol)
   Genes: BMFKAM_06520
Subsystem: enterobacterial common antigen biosynthesis

1. fumarate reductase complex (i.e. FRD, involved in anaerobic respiration, repressed in aerobic respiration), EC 1.3.5.1, 1.3.99.1
   Succinate + Ubiquinone-8 → Fumarate + Ubiquinol-8  (cytosol)
   Genes: (BMFKAM_00285 and BMFKAM_00285) or BMFKAM_02820 or BMFKAM_03255 or BMFKAM_03320 or BMFKAM_05295 or BMFKAM_08240 or BMFKAM_08385 or BMFKAM_08740
Subsystem: aerobic respiration I (cytochrome c)

1. D-Fructose 6-phosphate:D-glyceraldehyde-3-phosphate glycolaldehyde transferase, EC 2.2.1.1
   D-fructose-6-phosphate + Glyceraldehyde3-phosphate ⇌ D-Xylulose5-phosphate + D-Erythrose4-phosphate  (cytosol)
   Genes: BMFKAM_05820 or BMFKAM_05820 or BMFKAM_05825
Subsystem: Carbon fixation in photosynthetic organisms

1. acyl-coenzyme A ligase, EC 6.2.1.3
   ATP + CoA + ocdca → PPi + AMP + H+ + strcoa  (cytosol)
   Genes: BMFKAM_00920 or BMFKAM_01275 or BMFKAM_01745 or BMFKAM_07595
2. acyl-coenzyme A ligase, EC 6.2.1.3
   ATP + CoA + Myristic acid → PPi + AMP + H+ + Myristoyl-CoA  (cytosol)
   Genes: BMFKAM_00920 or BMFKAM_01275 or BMFKAM_01745 or BMFKAM_07595
Subsystem: long-chain fatty acid activation

1. Succinate:(acceptor) oxidoreductase, EC 1.3.99.1
   FAD + Succinate + H+ → Fumarate + FADH2  (cytosol)
   Genes: BMFKAM_00285 or BMFKAM_02820 or BMFKAM_03255 or BMFKAM_03320 or BMFKAM_05295 or BMFKAM_08240 or BMFKAM_08385 or BMFKAM_08740
Subsystem: Carbon fixation pathways in prokaryotes

1. (S)-dihydroorotate:quinone oxidoreductase, EC 1.3.3.1, 1.3.5.2
   S-Dihydroorotate + Ubiquinone-8 → Orotate + Ubiquinol-8  (cytosol)
   Genes: BMFKAM_04840
Subsystem: superpathway of histidine, purine, and pyrimidine biosynthesis

1. (R)-3-Hydroxytetradecanoly-[acyl-carrier-protein]:UDP-N-acetyl-glucosamine 3-O-(3-hydroxytetradecanoyl)transferase, EC 2.3.1.129
   UDP-N-acetylglucosamine + H+ + HMA → UDP-3-O-(beta-hydroxymyristoyl)-N-acetylglucosamine + ACP  (cytosol)
   Genes: BMFKAM_01880 or BMFKAM_03365 or BMFKAM_07585
Subsystem: Lipopolysaccharide biosynthesis

1. acyl-[acyl-carrier-protein] synthetase  (n-C10:0), EC 6.2.1.20
   ATP + Decanoate + ACP → PPi + AMP + H+ + Decanoyl-ACP  (cytosol)
   Genes: BMFKAM_01880 or BMFKAM_03365 or BMFKAM_07585
Subsystem: 9-decynoate biosynthesis

1. RXN-8075
   Glyceraldehyde3-phosphate → Phosphate + enolaldehyde  (cytosol)
   Genes: BMFKAM_04160
Subsystem: lactate biosynthesis (archaea)

1. (R)-2,3-Dihydroxy-3-methylbutanoate:NADP+ oxidoreductase (isomerizing), EC 1.1.1.86
   NADP + (2R)-2,3-dihydroxy-3-methylbutanoate ⇌ NADPH + H+ + (2S)-2-hydroxy-2-methyl-3-oxobutanoate  (cytosol)
   Genes: BMFKAM_07735 or BMFKAM_07735
Subsystem: superpathway of branched chain amino acid biosynthesis

1. thiamin phosphate synthase, EC 2.5.1.3
   2 H+ + 4-Amino-2-methyl-5-diphosphomethylpyrimidine + (2R,5Z)-4-methyl-5-[2-(phosphonatooxy)ethylidene]-2,5-dihydro-1,3-thiazole-2-carboxylate → CO2 + PPi + Thiamine phosphate  (cytosol)
   Genes: BMFKAM_05865
Subsystem: thiamine diphosphate biosynthesis I (E. coli)

1. [c0]
   H+ + Molybdopterin + Mo-molybdopterin ⇌ H2O + bis(molybdenum cofactor)  (cytosol)
   Genes: BMFKAM_07865
2. [c0], EC 2.7.7.77
   2 GTP + bis(molybdenum cofactor) ⇌ 2 PPi + bis(guanylyl molybdopterin) cofactor  (cytosol)
   Genes: BMFKAM_07865
Subsystem: bis(guanylyl molybdenum cofactor) biosynthesis

1. MobA, EC 2.7.7.77
   GTP + Mo-molybdopterin ⇌ PPi + MGD  (cytosol)
   Genes: BMFKAM_07865
Subsystem: guanylyl molybdenum cofactor biosynthesis

1. [c0], EC 1.17.7.3
   H2O + 1-Hydroxy-2-methyl-2-butenyl 4-diphosphate + Oxidized-flavodoxins ⇌ 2 H+ + 2-C-methyl-D-erythritol2-4-cyclodiphosphate + Reduced-flavodoxins  (cytosol)
   Genes: BMFKAM_01920
Subsystem: methylerythritol phosphate pathway I

1. RXN-3443, EC 1.2.1.3
   H2O + NAD + Glyceraldehyde3-phosphate → NADH + 2 H+ + 3-Phosphoglycerate  (cytosol)
   Genes: BMFKAM_08065
Subsystem: Entner-Doudoroff pathway III (semi-phosphorylative)

1. NADPH-thioredoxin reductase, EC 1.8.1.9
   NADP + Red-Thioredoxin ⇌ NADPH + H+ + Ox-Thioredoxin  (cytosol)
   Genes: BMFKAM_02525 or BMFKAM_06500
Subsystem: thioredoxin pathway

1. [c0]
   C15812 + Adenylated-ThiS-Proteins + 2 Reducedferredoxin → AMP + Sulfur-Carrier-Proteins-ThiI + C-terminal Gly-NH-CH(2)-C(O)SH residue + 2 Oxidizedferredoxin  (cytosol)
   Genes: BMFKAM_04810
Subsystem: thiazole biosynthesis I (facultative anaerobic bacteria)

1. cysteine:[ThiI sulfur-carrier protein]-L-cysteine sulfurtransferase desulfurase
   L-Cysteine + Sulfur-Carrier-Proteins-ThiI → L-Alanine + C15812  (cytosol)
   Genes: (BMFKAM_00320 or BMFKAM_01205 or BMFKAM_04065 or BMFKAM_07970) and BMFKAM_00320
Subsystem: thiazole component of thiamine diphosphate biosynthesis I

1. [c0], EC 4.3.2.-
   4-(beta-D-ribofuranosyl)-N-succinylaminobenzene 5'-phosphate ⇌ Fumarate + (1S)-1-(4-aminophenyl)-1,4-anhydro-5-O-phosphonato-D-ribitol  (cytosol)
   Genes: BMFKAM_08590
Subsystem: tetrahydromethanopterin biosynthesis

1. 6-Amino-2-oxohexanoate cyclation
   2-Oxo-6-aminocaproate → H2O + H+ + delta1-Piperideine-2-carboxylate  (cytosol)
Subsystem: Lysine degradation

1. rxn02989
   2-Amino-3-carboxymuconate semialdehyde → H2O + Quinolinate  (cytosol)
Subsystem: Tryptophan metabolism

1. L-2-amino-3-oxobutanoate decarboxylation (spontaneous)
   H+ + L-2-Amino-acetoacetate → CO2 + Aminoacetone  (cytosol)
Subsystem: aminopropanol phosphate biosynthesis II

1. RXN-8243
   H2O2 + 2-Oxo-6-aminocaproate → H2O + CO2 + 5-Aminopentanoate  (cytosol)
Subsystem: L-lysine degradation VII

1. sulfomethyl thiazolidine synthase
   Sulfoacetaldehyde + L-Cysteine → 2-(sulfomethyl)thiazolidine-4-carboxylic acid + H2O  (cytosol)
2. coenzyme M synthase
   sulfoethylcysteine + H2O → NH3 + Pyruvate + CoM  (cytosol)
Subsystem: coenzyme M biosynthesis I

1. alpha,alpha-trehalose:phosphate alpha-D-glucosyltransferase, EC 2.4.1.231
   TRHL + Phosphate → D-Glucose + Glucose-1-phosphate  (cytosol)
Subsystem: trehalose degradation V

1. 1D-myo-inositol-3-phosphate lyase (isomerizing), EC 5.5.1.4
   D-glucose-6-phosphate → Inositol 3-phosphate  (cytosol)
Subsystem: Streptomycin biosynthesis

1. L-tyrosine carboxy-lyase (tyramine-forming), EC 4.1.1.25, 4.1.1.28
   H+ + L-Tyrosine → Tyramine + CO2  (cytosol)
Subsystem: Tyrosine metabolism

1. rxn44994_c0, EC 2.7.8.39
   Inositol 3-phosphate + 5'-O-[({[(2S)-2,3-bis{[(3R,7R,11R)-3,7,11,15-tetramethylhexadecyl]oxy}propoxy]phosphinato}oxy)phosphinato]cytidine → CMP + H+ + (2S)-2,3-bis{[(3R,7R,11R)-3,7,11,15-tetramethylhexadecyl]oxy}propyl (1S,2R,3S,4S,5R,6R)-2,3,4,6-tetrahydroxy-5-(phosphonatooxy)cyclohexyl phosphate  (cytosol)
2. rxn47256_c0
   H2O + (2S)-2,3-bis{[(3R,7R,11R)-3,7,11,15-tetramethylhexadecyl]oxy}propyl (1S,2R,3S,4S,5R,6R)-2,3,4,6-tetrahydroxy-5-(phosphonatooxy)cyclohexyl phosphate → Phosphate + 2,3-O-diphytanyl-sn-glycero-1-phospho-myo-inositol  (cytosol)
Subsystem: archaetidylinositol biosynthesis